One subsystem of Gut microbiome atlas model msp_0877, a genome-scale metabolic model of Massiliomicrobiota timonensis (metagenomic species pangenome msp_0877): 8 reactions.
The model file names no subsystems; reactions are grouped by the subsystem or pathway that their identifiers have in BiGG, VMH, KEGG or MetaCyc, so a group may be only a fragment of its pathway.

- 4-Hydroxy-2-oxoglutarate -> Pyruvate + Glyoxalate in the cytosol. 4-Hydroxy-2-oxoglutarate glyoxylate-lyase (EC 4.1.3.16, 4.1.1.3, 4.1.2.14), no gene assigned.
- NADPH + Glyoxalate + H+ -> NADP + Glycolate in the cytosol. Glycolate:NADP+ oxidoreductase (EC 1.1.1.79, 1.1.1.26), no gene assigned.
- O2 + Glycolate -> H2O2 + Glyoxalate in the cytosol. (S)-2-Hydroxy-acid:oxygen 2-oxidoreductase (EC 1.1.3.15), no gene assigned.
- NADH + Glyoxalate + H+ -> NAD + Glycolate in the cytosol. Glycolate:NAD+ oxidoreductase (EC 1.1.1.26, 1.1.1.29), no gene assigned.
- H2O + 2-Phosphoglycolate -> Phosphate + H+ + Glycolate in the cytosol. 2-Phosphoglycolate phosphohydrolase (EC 3.1.3.18), no gene assigned.
- NAD + 1,2-Ethanediol <-> NADH + H+ + Glycolaldehyde in the cytosol. Glycol:NAD+ oxidoreductase (EC 1.1.1.77), no gene assigned.
- NADPH + H+ + Acetoacetyl-CoA -> NADP + (R)-3-Hydroxybutanoyl-CoA in the cytosol. (R)-3-Hydroxybutanoyl-CoA:NADP+ oxidoreductase (EC 1.1.1.36), no gene assigned.
- 2-Oxoglutarate + L-Glutamine + 2 H+ + 2 Reducedferredoxin -> 2 L-Glutamate + 2 Oxidizedferredoxin in the cytosol. L-Glutamate:ferredoxin oxidoreductase (transaminating) (EC 1.4.7.1), no gene assigned.

Subsystem: Glyoxylate and dicarboxylate metabolism